SGB_006 (petemeng/metagenomics-best-practices): mycolate biosynthesis
Organism: an organism or community that the file does not name
79 reactions and 17 genes.

1. Propanoyl-CoA:carbon-dioxide ligase (ADP-forming) (rxn01355_c0), EC 6.4.1.3
   ATP + H2CO3 + Propionyl-CoA → Phosphate + H+ + ADP + D-methylmalonyl-CoA  (cytosol)
   Genes: SGB_006__k141_31163_2 and SGB_006__k141_31163_4
   KEGG R01859; MetaNetX MNXR103100

2. Dodecanoyl-[acyl-carrier protein]:malonyl-CoA C-acyltransferase(decarboxylating, oxoacyl- and enoyl-reducing) (rxn05324_c0), EC 2.3.1.85, 2.3.1.86
   H+ + NADH + (2E)-Dodecenoyl-[acp] → NAD + Dodecanoyl-ACP  (cytosol)
   Genes: SGB_006__k141_14574_10 or SGB_006__k141_26827_2 or SGB_006__k141_30010_7 or SGB_006__k141_45418_13 or SGB_006__k141_46508_5
   KEGG R04724; MetaNetX MNXR109080

3. dodecanoyl-[acyl-carrier-protein]:malonyl-[acyl-carrier-protein] C-acyltransferase (decarboxylating) (rxn05345_c0), EC 2.3.1.179, 2.3.1.41
   H+ + Dodecanoyl-ACP + Malonyl-acyl-carrierprotein- → CO2 + 3-oxotetradecanoyl-acp + ACP  (cytosol)
   Genes: SGB_006__k141_13347_2 or SGB_006__k141_14574_10 or SGB_006__k141_26827_2 or SGB_006__k141_29131_1 or SGB_006__k141_30010_7 or SGB_006__k141_38698_2 or SGB_006__k141_39904_1 or SGB_006__k141_45418_13 or SGB_006__k141_46508_5 or SGB_006__k141_48981_3
   KEGG R04726; MetaNetX MNXR109082

4. (3R)-3-Hydroxytetradecanoyl-[acyl-carrier-protein]:NADP+ oxidoreductase (rxn05342_c0), EC 2.3.1.85, 2.3.1.86
   NADP + HMA ⇌ H+ + NADPH + 3-oxotetradecanoyl-acp  (cytosol)
   Genes: SGB_006__k141_14574_10 or SGB_006__k141_26827_2 or SGB_006__k141_29131_2 or SGB_006__k141_30010_7 or SGB_006__k141_45418_13 or SGB_006__k141_46508_5 or SGB_006__k141_48981_1
   KEGG R04566; MetaNetX MNXR94944

5. acetyl-CoA:[acyl-carrier-protein] S-acetyltransferase (rxn05349_c0), EC 2.3.1.180
   Acetyl-CoA + ACP ⇌ CoA + Acetyl-ACP  (cytosol)
   Genes: SGB_006__k141_13347_2 or SGB_006__k141_14574_10 or SGB_006__k141_26827_2 or SGB_006__k141_30010_7 or SGB_006__k141_38698_2 or SGB_006__k141_45418_13 or SGB_006__k141_46508_5
   KEGG R01624; MetaNetX MNXR95376

6. Acyl-[acyl-carrier-protein]:malonyl-[acyl-carrier-protein] C-acyltransferase (decarboxylating) (rxn05347_c0), EC 2.3.1.179, 2.3.1.41
   H+ + Malonyl-acyl-carrierprotein- + Acetyl-ACP → CO2 + Acetoacetyl-ACP + ACP  (cytosol)
   Genes: SGB_006__k141_13347_2 or SGB_006__k141_14574_10 or SGB_006__k141_26827_2 or SGB_006__k141_29131_1 or SGB_006__k141_30010_7 or SGB_006__k141_38698_2 or SGB_006__k141_39904_1 or SGB_006__k141_45418_13 or SGB_006__k141_46508_5 or SGB_006__k141_48981_3
   KEGG R04355; MetaNetX MNXR100912

7. (3R)-3-Hydroxybutanoyl-[acyl-carrier protein]:NADP+ oxidoreductase (rxn05339_c0), EC 2.3.1.85, 2.3.1.86
   NADP + (R)-3-Hydroxybutanoyl-[acyl-carrier protein] ⇌ H+ + NADPH + Acetoacetyl-ACP  (cytosol)
   Genes: SGB_006__k141_14574_10 or SGB_006__k141_26827_2 or SGB_006__k141_29131_2 or SGB_006__k141_30010_7 or SGB_006__k141_45418_13 or SGB_006__k141_46508_5 or SGB_006__k141_48981_1
   KEGG R04533; MetaNetX MNXR94951

8. Malonyl-CoA:[acyl-carrier-protein] S-malonyltransferase (rxn05465_c0), EC 2.3.1.85, 2.3.1.86
   Malonyl-CoA + ACP → CoA + Malonyl-acyl-carrierprotein-  (cytosol)
   Genes: SGB_006__k141_14574_10 or SGB_006__k141_26827_2 or SGB_006__k141_30010_7 or SGB_006__k141_45418_13 or SGB_006__k141_46508_5
   KEGG R01626; MetaNetX MNXR101421

9. Octanoyl-[acyl-carrier protein]:malonyl-[acyl-carrier-protein] C-acyltransferase (decarboxylating) (rxn05343_c0), EC 2.3.1.179, 2.3.1.41
   H+ + Octanoyl-ACP + Malonyl-acyl-carrierprotein- → CO2 + 3-oxodecanoyl-acp + ACP  (cytosol)
   Genes: SGB_006__k141_13347_2 or SGB_006__k141_14574_10 or SGB_006__k141_26827_2 or SGB_006__k141_29131_1 or SGB_006__k141_30010_7 or SGB_006__k141_38698_2 or SGB_006__k141_39904_1 or SGB_006__k141_45418_13 or SGB_006__k141_46508_5 or SGB_006__k141_48981_3
   KEGG R04960; MetaNetX MNXR109251

10. (3R)-3-Hydroxydecanoyl-[acyl-carrier-protein]:NADP+ oxidoreductase (rxn05338_c0), EC 2.3.1.85, 2.3.1.86
   H+ + NADPH + 3-oxodecanoyl-acp → NADP + (R)-3-Hydroxydecanoyl-[acyl-carrier protein]  (cytosol)
   Genes: SGB_006__k141_14574_10 or SGB_006__k141_26827_2 or SGB_006__k141_29131_2 or SGB_006__k141_30010_7 or SGB_006__k141_45418_13 or SGB_006__k141_46508_5 or SGB_006__k141_48981_1
   KEGG R04534; MetaNetX MNXR94941

11. (3R)-3-Hydroxybutanoyl-[acyl-carrier-protein] hydro-lyase (rxn05333_c0), EC 2.3.1.85, 2.3.1.86
   (R)-3-Hydroxydecanoyl-[acyl-carrier protein] ⇌ H2O + (2E)-Decenoyl-[acp]  (cytosol)
   Genes: SGB_006__k141_14574_10 or SGB_006__k141_26827_2 or SGB_006__k141_27592_3 or SGB_006__k141_30010_7 or SGB_006__k141_45418_13 or SGB_006__k141_45597_4 or SGB_006__k141_46508_5 or SGB_006__k141_5325_1
   KEGG R04535; MetaNetX MNXR94876

12. Decanoyl-[acyl-carrier protein]:malonyl-CoA C-acyltransferase(decarboxylating, oxoacyl- and enoyl-reducing) (rxn05327_c0), EC 2.3.1.85, 2.3.1.86
   H+ + NADH + (2E)-Decenoyl-[acp] → NAD + Decanoyl-ACP  (cytosol)
   Genes: SGB_006__k141_14574_10 or SGB_006__k141_26827_2 or SGB_006__k141_30010_7 or SGB_006__k141_45418_13 or SGB_006__k141_46508_5
   KEGG R04961; MetaNetX MNXR109252

13. Decanoyl-[acyl-carrier protein]:malonyl-[acyl-carrier-protein] C-acyltransferase (decarboxylating) (rxn05348_c0), EC 2.3.1.179, 2.3.1.41
   H+ + Decanoyl-ACP + Malonyl-acyl-carrierprotein- → CO2 + 3-oxododecanoyl-acp + ACP  (cytosol)
   Genes: SGB_006__k141_13347_2 or SGB_006__k141_14574_10 or SGB_006__k141_26827_2 or SGB_006__k141_29131_1 or SGB_006__k141_30010_7 or SGB_006__k141_38698_2 or SGB_006__k141_39904_1 or SGB_006__k141_45418_13 or SGB_006__k141_46508_5 or SGB_006__k141_48981_3
   KEGG R04963; MetaNetX MNXR109254

14. (3R)-3-Hydroxydodecanoyl-[acyl-carrier-protein]:NADP+ oxidoreductase (rxn05340_c0), EC 2.3.1.85, 2.3.1.86
   NADP + D-3-Hydroxydodecanoyl-[acp] ⇌ H+ + NADPH + 3-oxododecanoyl-acp  (cytosol)
   Genes: SGB_006__k141_14574_10 or SGB_006__k141_26827_2 or SGB_006__k141_29131_2 or SGB_006__k141_30010_7 or SGB_006__k141_45418_13 or SGB_006__k141_46508_5 or SGB_006__k141_48981_1
   KEGG R04964; MetaNetX MNXR94942

15. Tetradecanoyl-[acyl-carrier protein]:malonyl-[acyl-carrier-protein] C-acyltransferase (decarboxylating) (rxn05344_c0), EC 2.3.1.179, 2.3.1.41
   H+ + Myristoyl-ACP + Malonyl-acyl-carrierprotein- → CO2 + 3-oxohexadecanoyl-acp + ACP  (cytosol)
   Genes: SGB_006__k141_13347_2 or SGB_006__k141_14574_10 or SGB_006__k141_26827_2 or SGB_006__k141_29131_1 or SGB_006__k141_30010_7 or SGB_006__k141_38698_2 or SGB_006__k141_39904_1 or SGB_006__k141_45418_13 or SGB_006__k141_46508_5 or SGB_006__k141_48981_3
   KEGG R04968; MetaNetX MNXR109257

16. (3R)-3-Hydroxypalmitoyl-[acyl-carrier-protein]:NADP+ oxidoreductase (rxn05336_c0), EC 2.3.1.85, 2.3.1.86
   NADP + R-3-hydroxypalmitoyl-acyl-carrierprotein- ⇌ H+ + NADPH + 3-oxohexadecanoyl-acp  (cytosol)
   Genes: SGB_006__k141_14574_10 or SGB_006__k141_26827_2 or SGB_006__k141_29131_2 or SGB_006__k141_30010_7 or SGB_006__k141_45418_13 or SGB_006__k141_46508_5 or SGB_006__k141_48981_1
   KEGG R04543; MetaNetX MNXR94946

17. butyryl-[acyl-carrier protein]:malonyl-[acyl-carrier-protein] C-acyltransferase (decarboxylating) (rxn05346_c0), EC 2.3.1.179, 2.3.1.41
   H+ + Butyryl-ACP + Malonyl-acyl-carrierprotein- → CO2 + 3-Oxohexanoyl-[acp] + ACP  (cytosol)
   Genes: SGB_006__k141_13347_2 or SGB_006__k141_14574_10 or SGB_006__k141_26827_2 or SGB_006__k141_29131_1 or SGB_006__k141_30010_7 or SGB_006__k141_38698_2 or SGB_006__k141_39904_1 or SGB_006__k141_45418_13 or SGB_006__k141_46508_5 or SGB_006__k141_48981_3
   KEGG R04952; MetaNetX MNXR109245

18. (3R)-3-Hydroxyhexanoyl-[acyl-carrier-protein]:NADP+ oxidoreductase (rxn05337_c0), EC 2.3.1.85, 2.3.1.86
   NADP + D-3-Hydroxyhexanoyl-[acp] ⇌ H+ + NADPH + 3-Oxohexanoyl-[acp]  (cytosol)
   Genes: SGB_006__k141_14574_10 or SGB_006__k141_26827_2 or SGB_006__k141_29131_2 or SGB_006__k141_30010_7 or SGB_006__k141_45418_13 or SGB_006__k141_46508_5 or SGB_006__k141_48981_1
   KEGG R04953; MetaNetX MNXR94952

19. hexanoyl-[acyl-carrier protein]:malonyl-[acyl-carrier-protein] C-acyltransferase (decarboxylating) (rxn05350_c0), EC 2.3.1.179, 2.3.1.41
   H+ + Hexanoyl-ACP + Malonyl-acyl-carrierprotein- → CO2 + 3-oxooctanoyl-acp + ACP  (cytosol)
   Genes: SGB_006__k141_13347_2 or SGB_006__k141_14574_10 or SGB_006__k141_26827_2 or SGB_006__k141_29131_1 or SGB_006__k141_30010_7 or SGB_006__k141_38698_2 or SGB_006__k141_39904_1 or SGB_006__k141_45418_13 or SGB_006__k141_46508_5 or SGB_006__k141_48981_3
   KEGG R04957; MetaNetX MNXR109248

20. (3R)-3-Hydroxyoctanoyl-[acyl-carrier-protein]:NADP+ oxidoreductase (rxn05341_c0), EC 2.3.1.85, 2.3.1.86
   NADP + (R)-3-Hydroxyoctanoyl-[acyl-carrier protein] ⇌ H+ + NADPH + 3-oxooctanoyl-acp  (cytosol)
   Genes: SGB_006__k141_14574_10 or SGB_006__k141_26827_2 or SGB_006__k141_29131_2 or SGB_006__k141_30010_7 or SGB_006__k141_45418_13 or SGB_006__k141_46508_5 or SGB_006__k141_48981_1
   KEGG R04536; MetaNetX MNXR94953

21. 3-oxoacyl-[acyl-carrier-protein] synthase (n-C12:1) (rxn07997_c0), EC 2.3.1.179, 2.3.1.41
   H+ + Malonyl-acyl-carrierprotein- + cis-dec-3-enoyl-[acyl-carrier protein] → CO2 + ACP + 3-oxo-cis-dodec-5-enoyl-[acyl-carrier protein]  (cytosol)
   Genes: SGB_006__k141_29131_1 or SGB_006__k141_39904_1 or SGB_006__k141_48981_3

22. 3-oxoacyl-[acyl-carrier-protein] reductase (n-C12:1) (rxn07987_c0), EC 1.1.1.100
   H+ + NADPH + 3-oxo-cis-dodec-5-enoyl-[acyl-carrier protein] ⇌ NADP + (R)-3-hydroxy-cis-dodec-5-enoyl-[acyl-carrier protein]  (cytosol)
   Genes: SGB_006__k141_29131_2 or SGB_006__k141_48981_1

23. 3-hydroxyacyl-[acyl-carrier-protein] dehydratase (n-C12:1) (rxn07976_c0), EC 4.2.1.59
   (R)-3-hydroxy-cis-dodec-5-enoyl-[acyl-carrier protein] → H2O + trans-3-cis-5-dodecenoyl-[acyl-carrier protein]  (cytosol)
   Genes: SGB_006__k141_27592_3 or SGB_006__k141_45597_4 or SGB_006__k141_5325_1

24. enoyl-[acyl-carrier-protein] reductase (NADH) (n-C12:1) (rxn08386_c0), EC 1.3.1.9
   H+ + NADH + trans-3-cis-5-dodecenoyl-[acyl-carrier protein] ⇌ NAD + cis-dodec-5-enoyl-[acyl-carrier protein]  (cytosol)

25. 3-oxoacyl-[acyl-carrier-protein] synthase (n-C14:1) (rxn07998_c0), EC 2.3.1.179, 2.3.1.41
   H+ + Malonyl-acyl-carrierprotein- + cis-dodec-5-enoyl-[acyl-carrier protein] → CO2 + ACP + 3-oxo-cis-myristol-7-eoyl-[acyl-carrier protein]  (cytosol)
   Genes: SGB_006__k141_29131_1 or SGB_006__k141_39904_1 or SGB_006__k141_48981_3

26. 3-oxoacyl-[acyl-carrier-protein] reductase (n-C14:1) (rxn07989_c0), EC 1.1.1.100
   H+ + NADPH + 3-oxo-cis-myristol-7-eoyl-[acyl-carrier protein] ⇌ NADP + (R)-3-hydroxy-cis-myristol-7-eoyl-[acyl-carrier protein]  (cytosol)
   Genes: SGB_006__k141_29131_2 or SGB_006__k141_48981_1

27. 3-hydroxyacyl-[acyl-carrier-protein] dehydratase (n-C14:1) (rxn07977_c0), EC 4.2.1.59
   (R)-3-hydroxy-cis-myristol-7-eoyl-[acyl-carrier protein] → H2O + trans-3-cis-7-myristoleoyl-[acyl-carrier protein]  (cytosol)
   Genes: SGB_006__k141_27592_3 or SGB_006__k141_45597_4 or SGB_006__k141_5325_1

28. enoyl-[acyl-carrier-protein] reductase (NADH) (n-C14:1) (rxn08390_c0), EC 1.3.1.9
   H+ + NADH + trans-3-cis-7-myristoleoyl-[acyl-carrier protein] ⇌ NAD + Tetradecenoyl-ACP  (cytosol)

29. 3-oxoacyl-[acyl-carrier-protein] synthase (n-C16:1) (rxn08000_c0), EC 2.3.1.179, 2.3.1.41
   H+ + Malonyl-acyl-carrierprotein- + Tetradecenoyl-ACP → CO2 + ACP + 3-oxo-cis-palm-9-eoyl-[acyl-carrier protein]  (cytosol)
   Genes: SGB_006__k141_29131_1 or SGB_006__k141_39904_1 or SGB_006__k141_48981_3

30. 3-oxoacyl-[acyl-carrier-protein] reductase (n-C16:1) (rxn07991_c0), EC 1.1.1.100
   H+ + NADPH + 3-oxo-cis-palm-9-eoyl-[acyl-carrier protein] ⇌ NADP + (R)-3-hydroxy-cis-palm-9-eoyl-[acyl-carrier protein]  (cytosol)
   Genes: SGB_006__k141_29131_2 or SGB_006__k141_48981_1

31. 3-hydroxyacyl-[acyl-carrier-protein] dehydratase (n-C16:1) (rxn07978_c0), EC 4.2.1.59
   (R)-3-hydroxy-cis-palm-9-eoyl-[acyl-carrier protein] → H2O + trans-3-cis-9-palmitoleoyl-[acyl-carrier protein]  (cytosol)
   Genes: SGB_006__k141_27592_3 or SGB_006__k141_45597_4 or SGB_006__k141_5325_1

32. enoyl-[acyl-carrier-protein] reductase (NADH) (n-C16:1) (rxn08394_c0), EC 1.3.1.9
   H+ + NADH + trans-3-cis-9-palmitoleoyl-[acyl-carrier protein] ⇌ NAD + Hexadecenoyl-ACP  (cytosol)

33. 3-oxoacyl-[acyl-carrier-protein] synthase (n-C18:1) (rxn08002_c0), EC 2.3.1.179, 2.3.1.41
   H+ + Malonyl-acyl-carrierprotein- + Hexadecenoyl-ACP → CO2 + ACP + 3-oxo-cis-vacc-11-enoyl-[acyl-carrier protein]  (cytosol)
   Genes: SGB_006__k141_29131_1 or SGB_006__k141_39904_1 or SGB_006__k141_48981_3

34. 3-oxoacyl-[acyl-carrier-protein] reductase (n-C18:1) (rxn07993_c0), EC 1.1.1.100
   H+ + NADPH + 3-oxo-cis-vacc-11-enoyl-[acyl-carrier protein] ⇌ NADP + (R)-3-hydroxy-cis-vacc-11-enoyl-[acyl-carrier protein]  (cytosol)
   Genes: SGB_006__k141_29131_2 or SGB_006__k141_48981_1

35. 3-hydroxyacyl-[acyl-carrier-protein] dehydratase (n-C18:1) (rxn07980_c0), EC 4.2.1.59
   (R)-3-hydroxy-cis-vacc-11-enoyl-[acyl-carrier protein] → H2O + trans-3-cis-11-vacceoyl-[acyl-carrier protein]  (cytosol)
   Genes: SGB_006__k141_27592_3 or SGB_006__k141_45597_4 or SGB_006__k141_5325_1

36. enoyl-[acyl-carrier-protein] reductase (NADH) (n-C18:1) (rxn08398_c0), EC 1.3.1.9
   H+ + NADH + trans-3-cis-11-vacceoyl-[acyl-carrier protein] ⇌ NAD + Octadecenoyl-ACP  (cytosol)

37. 3-oxoacyl-[acyl-carrier-protein] synthase (n-C18:0) (rxn08001_c0), EC 2.3.1.179, 2.3.1.41
   H+ + Malonyl-acyl-carrierprotein- + Palmitoyl-ACP → CO2 + ACP + 3-Oxooctadecanoyl-[acyl-carrier protein]  (cytosol)
   Genes: SGB_006__k141_29131_1 or SGB_006__k141_39904_1 or SGB_006__k141_48981_3

38. 3-oxoacyl-[acyl-carrier-protein] reductase (n-C18:0) (rxn07992_c0), EC 1.1.1.100
   H+ + NADPH + 3-Oxooctadecanoyl-[acyl-carrier protein] ⇌ NADP + R-3-Hydroxyoctadecanoyl-acyl-carrierprotein-  (cytosol)
   Genes: SGB_006__k141_29131_2 or SGB_006__k141_48981_1

39. 3-hydroxyacyl-[acyl-carrier-protein] dehydratase (n-C18:0) (rxn07979_c0), EC 4.2.1.59
   R-3-Hydroxyoctadecanoyl-acyl-carrierprotein- → H2O + trans-octadec-2-enoyl-[acyl-carrier protein]  (cytosol)
   Genes: SGB_006__k141_27592_3 or SGB_006__k141_45597_4 or SGB_006__k141_5325_1
   KEGG R07764; MetaNetX MNXR94883

40. b-ketoacyl synthetase (Iso-C14:0) (rxn13667_c0), EC 2.3.1.179, 2.3.1.41
   12 H+ + 8 NADPH + 4 Malonyl-acyl-carrierprotein- + Iso-C6:0 ACP → 4 H2O + 4 CO2 + 8 NADP + 4 ACP + Iso-C14:0 ACP  (cytosol)
   Genes: SGB_006__k141_29131_1 or SGB_006__k141_39904_1 or SGB_006__k141_48981_3

41. b-ketoacyl synthetase (Iso-C15:0) (rxn13668_c0), EC 2.3.1.179, 2.3.1.41
   12 H+ + 8 NADPH + 4 Malonyl-acyl-carrierprotein- + Iso-C7:0 ACP → 4 H2O + 4 CO2 + 8 NADP + 4 ACP + iso-C15:0 ACP  (cytosol)
   Genes: SGB_006__k141_29131_1 or SGB_006__k141_39904_1 or SGB_006__k141_48981_3

42. b-ketoacyl synthetase (C15:0) (rxn13669_c0), EC 2.3.1.179, 2.3.1.41
   15 H+ + 10 NADPH + 5 Malonyl-acyl-carrierprotein- + Fatty Acid (n-C5:0 ACP) → 5 H2O + 5 CO2 + 10 NADP + 5 ACP + pentadecanoyl-ACP (n-C15:0ACP)  (cytosol)
   Genes: SGB_006__k141_29131_1 or SGB_006__k141_39904_1 or SGB_006__k141_48981_3

43. b-ketoacyl synthetase (Iso-C16:0) (rxn13671_c0), EC 2.3.1.179, 2.3.1.41
   15 H+ + 10 NADPH + 5 Malonyl-acyl-carrierprotein- + Iso-C6:0 ACP → 5 H2O + 5 CO2 + 10 NADP + 5 ACP + Iso-C16:0 ACP  (cytosol)
   Genes: SGB_006__k141_29131_1 or SGB_006__k141_39904_1 or SGB_006__k141_48981_3

44. b-ketoacyl synthetase (C17:0) (rxn13673_c0), EC 2.3.1.179, 2.3.1.41
   18 H+ + 12 NADPH + 6 Malonyl-acyl-carrierprotein- + Fatty Acid (n-C5:0 ACP) → 6 H2O + 6 CO2 + 12 NADP + 6 ACP + heptadecanoyl-ACP (n-C17:0ACP)  (cytosol)
   Genes: SGB_006__k141_29131_1 or SGB_006__k141_39904_1 or SGB_006__k141_48981_3

45. (3R)-3-Hydroxybutanoyl-[acyl-carrier-protein] hydro-lyase (rxn05329_c0), EC 4.2.1.59
   (R)-3-Hydroxybutanoyl-[acyl-carrier protein] → H2O + But-2-enoyl-[acyl-carrier protein]  (cytosol)
   Genes: SGB_006__k141_27592_3 or SGB_006__k141_45597_4 or SGB_006__k141_5325_1
   KEGG R04428; MetaNetX MNXR94886

46. Butyryl-[acyl-carrier protein]:malonyl-CoA C-acyltransferase(decarboxylating, oxoacyl- and enoyl-reducing) (rxn05322_c0), EC 2.3.1.85, 2.3.1.86
   H+ + NADH + But-2-enoyl-[acyl-carrier protein] → NAD + Butyryl-ACP  (cytosol)
   Genes: SGB_006__k141_14574_10 or SGB_006__k141_26827_2 or SGB_006__k141_30010_7 or SGB_006__k141_45418_13 or SGB_006__k141_46508_5
   KEGG R04429; MetaNetX MNXR108883

47. 3-hydroxyacyl-[acyl-carrier-protein] dehydratase (n-C4:0) (rxn07981_c0), EC 4.2.1.59
   (R)-3-Hydroxyacyl-[acyl-carrier protein] ⇌ H2O + But-2-enoyl-[acyl-carrier protein]  (cytosol)
   Genes: SGB_006__k141_27592_3 or SGB_006__k141_45597_4 or SGB_006__k141_5325_1

48. (3R)-3-Hydroxybutanoyl-[acyl-carrier-protein] hydro-lyase (rxn05330_c0), EC 2.3.1.85, 2.3.1.86
   D-3-Hydroxyhexanoyl-[acp] ⇌ H2O + (2E)-Hexenoyl-[acp]  (cytosol)
   Genes: SGB_006__k141_14574_10 or SGB_006__k141_26827_2 or SGB_006__k141_27592_3 or SGB_006__k141_30010_7 or SGB_006__k141_45418_13 or SGB_006__k141_45597_4 or SGB_006__k141_46508_5 or SGB_006__k141_5325_1
   KEGG R04954; MetaNetX MNXR94887

49. Hexanoyl-[acyl-carrier protein]:malonyl-CoA C-acyltransferase(decarboxylating, oxoacyl- and enoyl-reducing) (rxn05326_c0), EC 2.3.1.85, 2.3.1.86
   H+ + NADH + (2E)-Hexenoyl-[acp] → NAD + Hexanoyl-ACP  (cytosol)
   Genes: SGB_006__k141_14574_10 or SGB_006__k141_26827_2 or SGB_006__k141_30010_7 or SGB_006__k141_45418_13 or SGB_006__k141_46508_5
   KEGG R04955; MetaNetX MNXR109246

50. (3R)-3-Hydroxypalmitoyl-[acyl-carrier-protein] hydro-lyase (rxn05332_c0), EC 2.3.1.85, 2.3.1.86
   R-3-hydroxypalmitoyl-acyl-carrierprotein- ⇌ H2O + (2E)-Hexadecenoyl-[acp]  (cytosol)
   Genes: SGB_006__k141_14574_10 or SGB_006__k141_26827_2 or SGB_006__k141_27592_3 or SGB_006__k141_30010_7 or SGB_006__k141_45418_13 or SGB_006__k141_45597_4 or SGB_006__k141_46508_5 or SGB_006__k141_5325_1
   KEGG R04544; MetaNetX MNXR94881

51. Hexadecanoyl-[acyl-carrier protein]:malonyl-CoA C-acyltransferase(decarboxylating, oxoacyl- and enoyl-reducing) (rxn05328_c0), EC 2.3.1.85, 2.3.1.86
   H+ + NADH + (2E)-Hexadecenoyl-[acp] → NAD + hexadecanoyl-acp  (cytosol)
   Genes: SGB_006__k141_14574_10 or SGB_006__k141_26827_2 or SGB_006__k141_30010_7 or SGB_006__k141_45418_13 or SGB_006__k141_46508_5
   KEGG R04969; MetaNetX MNXR109258

52. trans hexadecenoyl-[acp] reductase (rxn08392_c0), EC 1.3.1.9
   H+ + NADH + (2E)-Hexadecenoyl-[acp] → NAD + Palmitoyl-ACP  (cytosol)

53. (3R)-3-Hydroxybutanoyl-[acyl-carrier-protein] hydro-lyase (rxn05334_c0), EC 2.3.1.85, 2.3.1.86
   (R)-3-Hydroxyoctanoyl-[acyl-carrier protein] → H2O + (2E)-Octenoyl-[acp]  (cytosol)
   Genes: SGB_006__k141_14574_10 or SGB_006__k141_26827_2 or SGB_006__k141_27592_3 or SGB_006__k141_30010_7 or SGB_006__k141_45418_13 or SGB_006__k141_45597_4 or SGB_006__k141_46508_5 or SGB_006__k141_5325_1
   KEGG R04537; MetaNetX MNXR94888

54. Octanoyl-[acyl-carrier protein]:malonyl-CoA C-acyltransferase(decarboxylating, oxoacyl- and enoyl-reducing) (rxn05325_c0), EC 2.3.1.85, 2.3.1.86
   H+ + NADH + (2E)-Octenoyl-[acp] → NAD + Octanoyl-ACP  (cytosol)
   Genes: SGB_006__k141_14574_10 or SGB_006__k141_26827_2 or SGB_006__k141_30010_7 or SGB_006__k141_45418_13 or SGB_006__k141_46508_5
   KEGG R04958; MetaNetX MNXR109249

55. (3R)-3-Hydroxypalmitoyl-[acyl-carrier-protein] hydro-lyase (rxn05335_c0), EC 2.3.1.85, 2.3.1.86
   HMA ⇌ H2O + (2E)-Tetradecenoyl-[acp]  (cytosol)
   Genes: SGB_006__k141_14574_10 or SGB_006__k141_26827_2 or SGB_006__k141_27592_3 or SGB_006__k141_30010_7 or SGB_006__k141_45418_13 or SGB_006__k141_45597_4 or SGB_006__k141_46508_5 or SGB_006__k141_5325_1
   KEGG R04568; MetaNetX MNXR94879

56. Tetradecanoyl-[acyl-carrier protein]:malonyl-CoA C-acyltransferase(decarboxylating, oxoacyl- and enoyl-reducing) (rxn05323_c0), EC 2.3.1.85, 2.3.1.86
   H+ + NADH + (2E)-Tetradecenoyl-[acp] → NAD + Myristoyl-ACP  (cytosol)
   Genes: SGB_006__k141_14574_10 or SGB_006__k141_26827_2 or SGB_006__k141_30010_7 or SGB_006__k141_45418_13 or SGB_006__k141_46508_5
   KEGG R04966; MetaNetX MNXR109255

57. 4-methyl-3-oxo-hexanoyl-ACP:NADP+ oxidoreductase (rxn05360_c0), EC 1.1.1.100
   H+ + NADPH + 4-methyl-3-oxo-hexanoyl-ACP ⇌ NADP + 4-methyl-3-hydroxy-hexanoyl-ACP  (cytosol)
   Genes: SGB_006__k141_29131_2 or SGB_006__k141_48981_1

58. 6-methyl-3-oxo-octanoyl-ACP:NADP+ oxidoreductase (rxn05364_c0), EC 1.1.1.100
   H+ + NADPH + 6-methyl-3-oxo-octanoyl-ACP ⇌ NADP + 6-methyl-3-hydroxy-octanoyl-ACP  (cytosol)
   Genes: SGB_006__k141_29131_2 or SGB_006__k141_48981_1

59. 8-methyl-3-oxo-decanoyl-ACP:NADP+ oxidoreductase (rxn05368_c0), EC 1.1.1.100
   H+ + NADPH + 8-methyl-3-oxo-decanoyl-ACP ⇌ NADP + 8-methyl-3-hydroxy-decanoyl-ACP  (cytosol)
   Genes: SGB_006__k141_29131_2 or SGB_006__k141_48981_1

60. 10-methyl-3-oxo-dodecanoyl-ACP:NADP+ oxidoreductase (rxn05372_c0), EC 1.1.1.100
   H+ + NADPH + 10-methyl-3-oxo-dodecanoyl-ACP ⇌ NADP + 10-methyl-3-hydroxy-dodecanoyl-ACP  (cytosol)
   Genes: SGB_006__k141_29131_2 or SGB_006__k141_48981_1

61. 12-methyl-3-oxo-tetra-decanoyl-ACP:NADP+ oxidoreductase (rxn05376_c0), EC 1.1.1.100
   H+ + NADPH + 12-methyl-3-oxo-tetra-decanoyl-ACP ⇌ NADP + 12-methyl-3-hydroxy-tetra-decanoyl-ACP  (cytosol)
   Genes: SGB_006__k141_29131_2 or SGB_006__k141_48981_1

62. 14-methyl-3-oxo-hexa-decanoyl-ACP:NADP+ oxidoreductase (rxn05380_c0), EC 1.1.1.100
   H+ + NADPH + 14-methyl-3-oxo-hexa-decanoyl-ACP ⇌ NADP + 14-methyl-3-hydroxy-hexa-decanoyl-ACP  (cytosol)
   Genes: SGB_006__k141_29131_2 or SGB_006__k141_48981_1

63. 5-methyl-3-oxo-hexanoyl-ACP:NADP+ oxidoreductase (rxn05385_c0), EC 1.1.1.100
   H+ + NADPH + 5-methyl-3-oxo-hexanoyl-ACP ⇌ NADP + 5-methyl-3-hydroxy-hexanoyl-ACP  (cytosol)
   Genes: SGB_006__k141_29131_2 or SGB_006__k141_48981_1

64. 7-methyl-3-oxo-octanoyl-ACP:NADP+ oxidoreductase (rxn05389_c0), EC 1.1.1.100
   H+ + NADPH + 7-methyl-3-oxo-octanoyl-ACP ⇌ NADP + 7-methyl-3-hydroxy-octanoyl-ACP  (cytosol)
   Genes: SGB_006__k141_29131_2 or SGB_006__k141_48981_1

65. 9-methyl-3-oxo-decanoyl-ACP:NADP+ oxidoreductase (rxn05393_c0), EC 1.1.1.100
   H+ + NADPH + 9-methyl-3-oxo-decanoyl-ACP ⇌ NADP + 9-methyl-3-hydroxy-decanoyl-ACP  (cytosol)
   Genes: SGB_006__k141_29131_2 or SGB_006__k141_48981_1

66. 11-methyl-3-oxo-dodecanoyl-ACP:NADP+ oxidoreductase (rxn05397_c0), EC 1.1.1.100
   H+ + NADPH + 11-methyl-3-oxo-dodecanoyl-ACP ⇌ NADP + 11-methyl-3-hydroxy-dodecanoyl-ACP  (cytosol)
   Genes: SGB_006__k141_29131_2 or SGB_006__k141_48981_1

67. 13-methyl-3-oxo-tetra-decanoyl-ACP:NADP+ oxidoreductase (rxn05401_c0), EC 1.1.1.100
   H+ + NADPH + 13-methyl-3-oxo-tetra-decanoyl-ACP ⇌ NADP + 13-methyl-3-hydroxy-tetra-decanoyl-ACP  (cytosol)
   Genes: SGB_006__k141_29131_2 or SGB_006__k141_48981_1

68. 15-methyl-3-oxo-hexa-decanoyl-ACP:NADP+ oxidoreductase (rxn05405_c0), EC 1.1.1.100
   H+ + NADPH + 15-methyl-3-oxo-hexa-decanoyl-ACP ⇌ NADP + 15-methyl-3-hydroxy-hexa-decanoyl-ACP  (cytosol)
   Genes: SGB_006__k141_29131_2 or SGB_006__k141_48981_1

69. 4-methyl-3-oxo-pentanoyl-ACP:NADP+ oxidoreductase (rxn05410_c0), EC 1.1.1.100
   H+ + NADPH + 4-methyl-3-oxo-pentanoyl-ACP ⇌ NADP + 4-methyl-3-hydroxy-pentanoyl-ACP  (cytosol)
   Genes: SGB_006__k141_29131_2 or SGB_006__k141_48981_1

70. 6-methyl-3-oxo-heptanoyl-ACP:NADP+ oxidoreductase (rxn05414_c0), EC 1.1.1.100
   H+ + NADPH + 6-methyl-3-oxo-heptanoyl-ACP ⇌ NADP + 6-methyl-3-hydroxy-heptanoyl-ACP  (cytosol)
   Genes: SGB_006__k141_29131_2 or SGB_006__k141_48981_1

71. 8-methyl-3-oxo-nonanoyl-ACP:NADP+ oxidoreductase (rxn05418_c0), EC 1.1.1.100
   H+ + NADPH + 8-methyl-3-oxo-nonanoyl-ACP ⇌ NADP + 8-methyl-3-hydroxy-nonanoyl-ACP  (cytosol)
   Genes: SGB_006__k141_29131_2 or SGB_006__k141_48981_1

72. 10-methyl-3-oxo-undecanoyl-ACP:NADP+ oxidoreductase (rxn05422_c0), EC 1.1.1.100
   H+ + NADPH + 10-methyl-3-oxo-undecanoyl-ACP ⇌ NADP + 10-methyl-3-hydroxy-undecanoyl-ACP  (cytosol)
   Genes: SGB_006__k141_29131_2 or SGB_006__k141_48981_1

73. 12-methyl-3-oxo-tridecanoyl-ACP:NADP+ oxidoreductase (rxn05426_c0), EC 1.1.1.100
   H+ + NADPH + 12-methyl-3-oxo-tridecanoyl-ACP ⇌ NADP + 12-methyl-3-hydroxy-tridecanoyl-ACP  (cytosol)
   Genes: SGB_006__k141_29131_2 or SGB_006__k141_48981_1

74. 14-methyl-3-oxo-pentadecanoyl-ACP:NADP+ oxidoreductase (rxn05430_c0), EC 1.1.1.100
   H+ + NADPH + 14-methyl-3-oxo-pentadecanoyl-ACP ⇌ NADP + 14-methyl-3-hydroxy-pentadecanoyl-ACP  (cytosol)
   Genes: SGB_006__k141_29131_2 or SGB_006__k141_48981_1

75. 3-Hydroxyoctodecanoyl-ACP:NADP+ oxidoreductase (rxn05461_c0), EC 1.1.1.100
   H+ + NADPH + 3-Oxooctodecanoyl-ACP ⇌ NADP + 3-Hydroxyoctodecanoyl-ACP  (cytosol)
   Genes: SGB_006__k141_29131_2 or SGB_006__k141_48981_1

76. acyl-[acyl-carrier-protein]:NAD+ oxidoreductase (rxn05994_c0), EC 1.3.1.9
   H+ + NADH + trans-2,3-Dehydroacyl-[acyl-carrier protein] → NAD + Acyl-[acyl-carrier protein]  (cytosol)
   KEGG R01403; MetaNetX MNXR106970

77. (3R)-3-Hydroxypalmitoyl-[acyl-carrier protein] hydro-lyase (rxn06698_c0), EC 4.2.1.59
   R-3-hydroxypalmitoyl-acyl-carrierprotein- ⇌ H2O + 2-Hexadecenoyl-[acyl-carrier protein]  (cytosol)
   Genes: SGB_006__k141_27592_3 or SGB_006__k141_45597_4 or SGB_006__k141_5325_1

78. rxn07579 (rxn07579_c0), EC 1.3.1.9
   H+ + NADH + (2E)-Octadecenoyl-[acp] → NAD + Stearoyl-[acyl-carrier protein]  (cytosol)
   KEGG R07765; MetaNetX MNXR111353

79. butanoyl-CoA:carbon-dioxide ligase (ADP-forming) (rxn14157_c0), EC 6.4.1.3
   4 H+ + ATP + H2CO3 + Butyryl-CoA → Phosphate + ADP + Ethylmalonyl-CoA  (cytosol)
   Genes: SGB_006__k141_31163_2 and SGB_006__k141_31163_4
   KEGG R08924; MetaNetX MNXR112415

Genes: SGB_006__k141_31163_2, SGB_006__k141_31163_4, SGB_006__k141_14574_10, SGB_006__k141_26827_2, SGB_006__k141_30010_7, SGB_006__k141_45418_13, SGB_006__k141_46508_5, SGB_006__k141_27592_3, SGB_006__k141_45597_4, SGB_006__k141_5325_1, SGB_006__k141_29131_2, SGB_006__k141_48981_1, SGB_006__k141_13347_2, SGB_006__k141_29131_1, SGB_006__k141_38698_2, SGB_006__k141_39904_1, SGB_006__k141_48981_3